One subsystem of refData_noConstraints (opencobra/cobratoolbox), a genome-scale metabolic model of Homo sapiens: 257 reactions and 93 genes (part 2 of 2).

- H2O + 18-CoA-18-oxo-dinorleukotriene B4 <-> H+ + CoA + omega-carboxy-trinor-leukotriene B4 in the peroxisome. RE3560 (EC 3.1.2.2), encoded by (ACOT8) or (ACOT4) or (BAAT). PMID 11673457. IT - fixed proton
- CoA + CoA-20-COOH-18-oxo-LTE4 <-> Acetyl-CoA + CoA-omega-COOH-dinor-LTE4 in the peroxisome. RE3575 (EC 2.3.1.16), encoded by ACAA1. PMID 12054595.
- H2O + CoA-omega-COOH-dinor-LTE4 <-> H+ + CoA + 18-carboxy-dinor-LTE4 in the peroxisome. RE3574 (EC 3.1.2.2), encoded by (ACOT8) or (ACOT4) or (BAAT). PMID 11673457. IT - fixed proton
- O2 + CoA-omega-COOH-dinor-LTE4 -> Hydrogen peroxide + CoA-18-COOH-16E-dinor-LTE5 in the peroxisome. RE3580 (EC 1.3.3.6), encoded by (ACOX3) or (ACAA1) or (ACOX2) or (ACOX1). PMID 12054595.
- H+ + NADPH + CoA-18-COOH-16E-dinor-LTE5 <-> NADP+ + CoA-18-COOH-15E-dinor-LTE4 in the peroxisome. RE3581 (EC 1.3.1.34), encoded by DECR2. PMID 12054595.
- CoA-18-COOH-15E-dinor-LTE4 <-> 16E-18-oxo-18-CoA-dinor-LTE4 in the peroxisome. RE3582 (EC 5.3.3.8), encoded by (ECI2) or (EHHADH). PMID 12054595.
- H2O + 16E-18-oxo-18-CoA-dinor-LTE4 <-> 16(S)-hydroxy-18-oxo-18-CoA-LTE4 in the peroxisome. RE3583 (EC 4.2.1.17), encoded by EHHADH. PMID 12054595.
- H+ + NADH + 16,18-oxo-18-CoA-dinor-LTE4 <-> NAD+ + 16(S)-hydroxy-18-oxo-18-CoA-LTE4 in the peroxisome. RE3573 (EC 1.1.1.35), encoded by (HSD17B4) or (EHHADH). PMID 12054595.
- NAD+ + 20-hydroxy-leukotriene B4(1-) <-> H+ + NADH + 20-oxo-leukotriene B4 in the mitochondrion. RE3011 (EC 1.1.1.1), encoded by ADHFE1. PMID 11368003, 9799565, 9862787.
- H2O + NAD+ + 20-oxo-leukotriene B4 <-> 2 H+ + NADH + 20-carboxy-leukotriene-B4 in the mitochondrion. RE3012 (EC 1.2.1.3), encoded by (ALDH2) or (ALDH1B1) or (ALDH7A1). PMID 11368003, 9799565, 9862787.
- CoA + ATP + 20-carboxy-leukotriene-B4 <-> AMP + Diphosphate + 20-CoA-20-oxo-leukotriene B4 in the mitochondrion. RE3562 (EC 6.2.1.3), encoded by (ACSL4) or (ACSL3) or (ACSL1) or (ACSL5) or (ACSL6). PMID 9784915. IT - fixed proton
- O2 + 20-CoA-20-oxo-leukotriene B4 -> Hydrogen peroxide + 18E-20-oxo-20-CoA-LTB4 in the mitochondrion. RE3561 (EC 1.3.3.6), encoded by ACOX1. PMID 12054595.
- H2O + 18E-20-oxo-20-CoA-LTB4 <-> 20-CoA-20-oxo-18R-hydroxyleucotriene B4 in the mitochondrion. RE3563 (EC 4.2.1.17), encoded by (ECHS1) or (HADHA) or (EHHADH) or (HADHB). PMID 12054595.
- NAD+ + 20-CoA-20-oxo-18R-hydroxyleucotriene B4 <-> H+ + NADH + 18,20-dioxo-20-CoA-leukotriene B4 in the mitochondrion. RE3564 (EC 1.1.1.35), encoded by (HSD17B4) or (EHHADH) or (HADH) or (HSD17B10). PMID 12054595.
- H+ + NADPH + 20-carboxy-leukotriene-B4 <-> NADP+ + 20-COOH-10,11-dihydro-LTB4 in the mitochondrion. RE3597 (EC 1.1.1.184), encoded by DHRS4. PMID 8847485, 9862787.
- NAD+ + 20-hydroxy-leukotriene B4(1-) <-> H+ + NADH + 20-oxo-leukotriene B4 in the endoplasmic reticulum. RE3011 (EC 1.1.1.1), no gene assigned. PMID 11368003, 9799565, 9862787.
- H2O + NAD+ + 20-oxo-leukotriene B4 <-> 2 H+ + NADH + 20-carboxy-leukotriene-B4 in the endoplasmic reticulum. RE3012 (EC 1.2.1.3), encoded by (ALDH3A2) or (ALDH3A1). PMID 11368003, 9799565, 9862787.
- H2O + H+ + 20-carboxy-leukotriene-B4 <-> 20-trihydroxy-leukotriene-B4 in the endoplasmic reticulum. RE3016, no gene assigned. PMID 11368003, 9799565, 9862787.
- ATP + CoA + 20-carboxy-leukotriene-B4 <-> AMP + Diphosphate + 20-CoA-20-oxo-leukotriene B4 in the endoplasmic reticulum. RE3562 (EC 6.2.1.3), encoded by (SLC27A2) or (ACSL4) or (ACSL3) or (ACSL1) or (ACSL5) or (ACSL6). PMID 9784915. IT - fixed proton
- H2O + 20-oxo-leukotriene B4 <-> 20-dihydroxyleukotriene B4 in the endoplasmic reticulum. RE3017, no gene assigned. PMID 11368003, 9799565, 9862787.
- O2 + H+ + NADPH + 20-dihydroxyleukotriene B4 -> H2O + NADP+ + 20-trihydroxy-leukotriene-B4 in the endoplasmic reticulum. RE3015 (EC 1.14.13.30), encoded by (CYP4F2) or (CYP4F3) or (CYP4F22). PMID 11368003, 9799565, 9862787.
- H2O + NAD+ + 20-oxo-leukotriene B4 <-> 2 H+ + NADH + 20-carboxy-leukotriene-B4 in the cytosol. RE3012 (EC 1.2.1.3), encoded by (ALDH9A1) or (ALDH3A1). PMID 11368003, 9799565, 9862787.
- ATP + CoA + 20-carboxy-leukotriene-B4 <-> AMP + Diphosphate + 20-CoA-20-oxo-leukotriene B4 in the cytosol. RE3562 (EC 6.2.1.3), encoded by ACSL6. PMID 9784915.
- O2 + H+ + NADPH + 20-hydroxy-leukotriene B4(1-) -> H2O + NADP+ + 20-dihydroxyleukotriene B4 in the cytosol. RE3014 (EC 1.14.13.30), no gene assigned. PMID 11368003, 9799565, 9862787.
- O2 + H+ + NADPH + 20-dihydroxyleukotriene B4 -> H2O + NADP+ + 20-trihydroxy-leukotriene-B4 in the cytosol. RE3015 (EC 1.14.13.30), no gene assigned. PMID 11368003, 9799565, 9862787.
- O2 + H+ + NADPH + 20-hydroxy-leukotriene B4(1-) -> H2O + NADP+ + 20-dihydroxyleukotriene B4 in the endoplasmic reticulum. RE3014 (EC 1.14.13.30), encoded by (CYP4F2) or (CYP4F3) or (CYP4F22). PMID 11368003, 9799565, 9862787.
- NADP+ + 6-trans-leukotriene B4 <-> H+ + NADPH + 5-oxo-6-trans-leukotriene B4 in the cytosol. RE3307 (EC 1.1.1.184), encoded by (CBR3) or (CBR1). PMID 9694844.
- NADP+ + 6E-12-epi-leukotriene B4 <-> H+ + NADPH + 5-oxo-6E-12-epi-leukotriene B4 in the mitochondrion. RE3307 (EC 1.1.1.184), encoded by DHRS4. PMID 9694844.
- H+ + NADPH + 5-oxo-6E-12-epi-leukotriene B4 <-> NADP+ + 6,7-dihydro-5-oxo-12-epi-leukotriene B in the mitochondrion. RE3308 (EC 1.14.14.1), no gene assigned. PMID 9694844.
- CoA + ATP + 6,7-dihydro-5-oxo-12-epi-leukotriene B <-> AMP + Diphosphate + 5-oxo-12(R)-hydroxy-eicosa-8E,10E,14Z-trienoyl-CoA in the mitochondrion. RE3335 (EC 6.2.1.3), encoded by (ACSL4) or (ACSL3) or (ACSL1) or (ACSL5) or (ACSL6). PMID 9784915. IT - fixed proton
- O2 + 5-oxo-12(R)-hydroxy-eicosa-8E,10E,14Z-trienoyl-CoA -> Hydrogen peroxide + 5-oxo-12(R)-hydroxy-eicosa-2E,8E,10E,14Z-tetraenoyl-CoA in the mitochondrion. RE3334 (EC 1.3.3.6), encoded by ACOX1. PMID 7649996.
- H2O + 5-oxo-12(R)-hydroxy-eicosa-2E,8E,10E,14Z-tetraenoyl-CoA <-> 3(S),12(R)-dihydroxy-5-oxo-eicosa-8E,10E,14Z-trienoyl-CoA in the mitochondrion. RE3337 (EC 4.2.1.17), encoded by (ECHS1) or (HADHA) or (EHHADH) or (HADHB). PMID 7649996.
- NAD+ + 3(S),12(R)-dihydroxy-5-oxo-eicosa-8E,10E,14Z-trienoyl-CoA <-> H+ + NADH + 3,5-dioxo-12(R)-hydroxy-eicosa-8E,10E,14Z-trienoyl-CoA in the mitochondrion. RE3338 (EC 1.1.1.35), encoded by (HSD17B4) or (EHHADH) or (HADH) or (HSD17B10). PMID 7649996.
- CoA + ATP + 6,7-dihydro-5-oxo-12-epi-leukotriene B <-> AMP + Diphosphate + 5-oxo-12(S)-hydroxy-eicosa-8E,10E,14Z-trienoyl-CoA in the mitochondrion. RE3345 (EC 6.2.1.3), encoded by (ACSL4) or (ACSL3) or (ACSL1) or (ACSL5) or (ACSL6). PMID 9784915. IT - fixed proton
- O2 + 5-oxo-12(S)-hydroxy-eicosa-8E,10E,14Z-trienoyl-CoA -> Hydrogen peroxide + 5-oxo-12(S)-hydroxy-eicosa-2E,8E,10E,14Z-tetraenoyl-CoA in the mitochondrion. RE3341 (EC 1.3.3.6), encoded by ACOX1. PMID 7649996.
- H2O + 5-oxo-12(S)-hydroxy-eicosa-2E,8E,10E,14Z-tetraenoyl-CoA <-> 3(S),12(S)-dihydroxy-5-oxo-eicosa-8E,10E,14Z-trienoyl-CoA in the mitochondrion. RE3344 (EC 4.2.1.17), encoded by (ECHS1) or (HADHA) or (EHHADH) or (HADHB). PMID 7649996.
- NAD+ + 3(S),12(S)-dihydroxy-5-oxo-eicosa-8E,10E,14Z-trienoyl-CoA <-> H+ + NADH + 3,5-dioxo-12(S)-hydroxy-eicosa-8E,10E,14Z-trienoyl-CoA in the mitochondrion. RE3340 (EC 1.1.1.35), encoded by (HSD17B4) or (EHHADH) or (HADH) or (HSD17B10). PMID 7649996.
- NADP+ + 6E-12-epi-leukotriene B4 <-> H+ + NADPH + 5-oxo-6E-12-epi-leukotriene B4 in the peroxisome. RE3307 (EC 1.1.1.184), encoded by DHRS4. PMID 9694844.
- H+ + NADPH + 5-oxo-6E-12-epi-leukotriene B4 <-> NADP+ + 6,7-dihydro-5-oxo-12-epi-leukotriene B in the peroxisome. RE3308 (EC 1.14.14.1), no gene assigned. PMID 9694844.
- CoA + ATP + 6,7-dihydro-5-oxo-12-epi-leukotriene B <-> AMP + Diphosphate + 5-oxo-12(R)-hydroxy-eicosa-8E,10E,14Z-trienoyl-CoA in the peroxisome. RE3335 (EC 6.2.1.3), encoded by (SLC27A2) or (ACSL4) or (ACSL3) or (ACSL1) or (ACSL5) or (ACSL6). PMID 9784915. IT - fixed proton
- O2 + 5-oxo-12(R)-hydroxy-eicosa-8E,10E,14Z-trienoyl-CoA -> Hydrogen peroxide + 5-oxo-12(R)-hydroxy-eicosa-2E,8E,10E,14Z-tetraenoyl-CoA in the peroxisome. RE3334 (EC 1.3.3.6), encoded by (ACOX3) or (ACAA1) or (ACOX2) or (ACOX1). PMID 7649996.
- H2O + 5-oxo-12(R)-hydroxy-eicosa-2E,8E,10E,14Z-tetraenoyl-CoA <-> 3(S),12(R)-dihydroxy-5-oxo-eicosa-8E,10E,14Z-trienoyl-CoA in the peroxisome. RE3337 (EC 4.2.1.17), encoded by EHHADH. PMID 7649996.
- NAD+ + 3(S),12(R)-dihydroxy-5-oxo-eicosa-8E,10E,14Z-trienoyl-CoA <-> H+ + NADH + 3,5-dioxo-12(R)-hydroxy-eicosa-8E,10E,14Z-trienoyl-CoA in the peroxisome. RE3338 (EC 1.1.1.35), encoded by (HSD17B4) or (EHHADH). PMID 7649996.
- CoA + ATP + 6,7-dihydro-5-oxo-12-epi-leukotriene B <-> AMP + Diphosphate + 5-oxo-12(S)-hydroxy-eicosa-8E,10E,14Z-trienoyl-CoA in the peroxisome. RE3345 (EC 6.2.1.3), encoded by (SLC27A2) or (ACSL4) or (ACSL3) or (ACSL1) or (ACSL5) or (ACSL6). PMID 9784915. IT - fixed proton
- O2 + 5-oxo-12(S)-hydroxy-eicosa-8E,10E,14Z-trienoyl-CoA -> Hydrogen peroxide + 5-oxo-12(S)-hydroxy-eicosa-2E,8E,10E,14Z-tetraenoyl-CoA in the peroxisome. RE3341 (EC 1.3.3.6), encoded by (ACOX3) or (ACAA1) or (ACOX2) or (ACOX1). PMID 7649996.
- H2O + 5-oxo-12(S)-hydroxy-eicosa-2E,8E,10E,14Z-tetraenoyl-CoA <-> 3(S),12(S)-dihydroxy-5-oxo-eicosa-8E,10E,14Z-trienoyl-CoA in the peroxisome. RE3344 (EC 4.2.1.17), encoded by EHHADH. PMID 7649996.
- NAD+ + 3(S),12(S)-dihydroxy-5-oxo-eicosa-8E,10E,14Z-trienoyl-CoA <-> H+ + NADH + 3,5-dioxo-12(S)-hydroxy-eicosa-8E,10E,14Z-trienoyl-CoA in the peroxisome. RE3340 (EC 1.1.1.35), encoded by (HSD17B4) or (EHHADH). PMID 7649996.
- H+ + NADPH + 5-oxo-6E-12-epi-leukotriene B4 <-> NADP+ + 6,7-dihydro-5-oxo-12-epi-leukotriene B in the cytosol. RE3308 (EC 1.14.14.1), no gene assigned. PMID 9694844.
- ATP + CoA + 6,7-dihydro-5-oxo-12-epi-leukotriene B <-> AMP + Diphosphate + 5-oxo-12(S)-hydroxy-eicosa-8E,10E,14Z-trienoyl-CoA in the cytosol. RE3345 (EC 6.2.1.3), encoded by ACSL6. PMID 9784915. IT - fixed proton
- H+ + NADPH + 5-oxo-6E-12-epi-leukotriene B4 <-> NADP+ + 6,7-dihydro-5-oxo-12-epi-leukotriene B in the endoplasmic reticulum. RE3308 (EC 1.14.14.1), encoded by (CYP1A1) or (CYP1A2) or (CYP2E1) or (CYP3A4) or (CYP2C8) or (CYP2D6) or (CYP2A6) or (CYP19A1) or (CYP2C9) or (CYP4B1) or (CYP2B6) or (CYP3A5) or (CYP2A7) or (CYP3A7) or (CYP2F1) or (CYP2C18) or (CYP2J2) or (CYP4F8) or (CYP1B1) or (CYP2A13) or (CYP4Z1) or (CYP4X1) or (CYP2S1) or (CYP3A43) or (CYP4F11) or (CYP4F12). PMID 9694844.
- ATP + CoA + 6,7-dihydro-5-oxo-12-epi-leukotriene B <-> AMP + Diphosphate + 5-oxo-12(R)-hydroxy-eicosa-8E,10E,14Z-trienoyl-CoA in the endoplasmic reticulum. RE3335 (EC 6.2.1.3), encoded by (SLC27A2) or (ACSL4) or (ACSL3) or (ACSL1) or (ACSL5) or (ACSL6). PMID 9784915. IT - fixed proton
- ATP + CoA + 6,7-dihydro-5-oxo-12-epi-leukotriene B <-> AMP + Diphosphate + 5-oxo-12(S)-hydroxy-eicosa-8E,10E,14Z-trienoyl-CoA in the endoplasmic reticulum. RE3345 (EC 6.2.1.3), encoded by (SLC27A2) or (ACSL4) or (ACSL3) or (ACSL1) or (ACSL5) or (ACSL6). PMID 9784915. IT - fixed proton
- NADP+ + 6,7-dihydro-leukotriene B4 <-> H+ + NADPH + 6,7-dihydro-5-oxo-leukotriene B4 in the cytosol. RE3310 (EC 1.14.14.1), no gene assigned. PMID 9694844.
- ATP + CoA + 6,7-dihydro-5-oxo-leukotriene B4 <-> AMP + Diphosphate + 5-oxo-12(R)-hydroxy-eicosa-8E,10E,14Z-trienoyl-CoA in the cytosol. RE3335 (EC 6.2.1.3), encoded by ACSL6. PMID 9784915.
- NADP+ + 6,7-dihydro-leukotriene B4 <-> H+ + NADPH + 6,7-dihydro-5-oxo-leukotriene B4 in the endoplasmic reticulum. RE3310 (EC 1.14.14.1), encoded by (CYP1A1) or (CYP1A2) or (CYP2E1) or (CYP3A4) or (CYP2C8) or (CYP2D6) or (CYP2A6) or (CYP19A1) or (CYP2C9) or (CYP4B1) or (CYP2B6) or (CYP3A5) or (CYP2A7) or (CYP3A7) or (CYP2F1) or (CYP2C18) or (CYP2J2) or (CYP4F8) or (CYP1B1) or (CYP2A13) or (CYP4Z1) or (CYP4X1) or (CYP2S1) or (CYP3A43) or (CYP4F11) or (CYP4F12). PMID 9694844.
- NAD+ + 3(S),12(R)-dihydroxy-5-oxo-eicosa-8E,10E,14Z-trienoyl-CoA <-> H+ + NADH + 3,5-dioxo-12(R)-hydroxy-eicosa-8E,10E,14Z-trienoyl-CoA in the cytosol. RE3338 (EC 1.1.1.35), encoded by HSD17B10. PMID 7649996.
- H2O + 3-oxo-10(R)-hydroxy-octadeca-6E,8E,12Z-trienoyl-CoA <-> H+ + CoA + 3-oxo-10(R)-hydroxy-octadeca-6E,8E,12Z-trienoate in the cytosol. RE3339 (EC 3.1.2.2), encoded by (ACOT6) or (ACOT1) or (BAAT). PMID 11673457.
- NAD+ + 3(S),12(S)-dihydroxy-5-oxo-eicosa-8E,10E,14Z-trienoyl-CoA <-> H+ + NADH + 3,5-dioxo-12(S)-hydroxy-eicosa-8E,10E,14Z-trienoyl-CoA in the cytosol. RE3340 (EC 1.1.1.35), encoded by HSD17B10. PMID 7649996.
- H2O + 3-oxo-10(S)-hydroxy-octadeca-6E,8E,12Z-trienoyl-CoA <-> H+ + CoA + 3-oxo-10(S)-hydroxy-octadeca-6E,8E,12Z-trienoate in the cytosol. RE3343 (EC 3.1.2.2), encoded by (ACOT6) or (ACOT1) or (BAAT). PMID 11673457. IT - fixed proton
- Prostaglandin J2 <-> delta12-Prostaglandin J2 in the mitochondrion. RE3421, no gene assigned. PMID 11786541, 8521498.
- Reduced glutathione + delta12-Prostaglandin J2 <-> S-(9-deoxy-delta9,12-PGD2)-glutathione in the mitochondrion. RE3534 (EC 2.5.1.18), encoded by (GSTZ1) or (MGST1) or (GSTK1). PMID 9755286.
- O2 + H+ + NADPH + 10,11-dihydro-12-epi-leukotriene B4 -> H2O + NADP+ + 20-OH-10,11-dihydro-leukotriene B4 in the endoplasmic reticulum. RE3434 (EC 1.14.13.30), encoded by (CYP4F2) or (CYP4F3) or (CYP4F22). PMID 8244977, 9862787.
- O2 + H+ + NADPH + 20-OH-10,11-dihydro-leukotriene B4 -> H2O + NADP+ + 10,11-dihydro-20-dihydroxy-LTB4 in the endoplasmic reticulum. RE3436 (EC 1.14.13.30), encoded by (CYP4F2) or (CYP4F3) or (CYP4F22). PMID 8244977, 9862787.
- O2 + H+ + NADPH + 10,11-dihydro-20-dihydroxy-LTB4 -> H2O + NADP+ + 10,11-dihydro-20-trihydroxy-leukotriene B4 in the endoplasmic reticulum. RE3435 (EC 1.14.13.30), encoded by (CYP4F2) or (CYP4F3) or (CYP4F22). PMID 8244977, 9862787.
- H2O + 3(S),10(R)-OH-octadeca-6-trans-4,12-cis-trienoyl-CoA <-> H+ + CoA + 3(S),10(R)-OH-octadeca-6-trans-4,12-cis-trienoate in the cytosol. RE3444 (EC 3.1.2.2), encoded by (ACOT6) or (ACOT1) or (BAAT). PMID 11673457.
- ATP + CoA + 10,11-dihydro-12-epi-leukotriene B4 <-> AMP + Diphosphate + 10,11-dihydro-LTB4-CoA in the endoplasmic reticulum. RE3446 (EC 6.2.1.3), encoded by (SLC27A2) or (ACSL4) or (ACSL3) or (ACSL1) or (ACSL5) or (ACSL6). PMID 9784915. IT - fixed proton
- NAD+ + 3(S),5(S),12(R)-trihydroxy-eicosa-8-trans-6,14-cis-trienoyl-CoA <-> H+ + NADH + 3-oxo-5(S),12(R)-dihydroxy-eicosa-8-trans-6,14-cis-trienoyl-CoA in the cytosol. RE3448 (EC 1.1.1.35), encoded by HSD17B10. PMID 11368003, 9862787.
- O2 + timnodonate -> 5-hydroperoxy-EPA in the cytosol. RE3485 (EC 1.13.11.34), no gene assigned. PMID 10617998.
- 5-hydroperoxy-EPA <-> H2O + leukotriene A5 in the cytosol. RE3486, no gene assigned. PMID 8847485.
- H2O + leukotriene A5 <-> leukotriene B5 in the cytosol. RE3491 (EC 3.3.2.6), no gene assigned. PMID 6096400, 6330066.
- O2 + H+ + NADPH + leukotriene B5 -> H2O + NADP+ + 20-hydroxy-leukotriene B5 in the cytosol. RE3506 (EC 1.14.13.30), no gene assigned. PMID 8847485.
- H2O + leukotriene A5 <-> 5,12-dihydroxy-6E-LTB5 in the cytosol. RE3492, no gene assigned. PMID 8847485.
- Reduced glutathione + leukotriene A5 <-> leukotriene C5 in the cytosol. RE3495 (EC 4.4.1.20), no gene assigned. PMID 6096400, 6330066.
- H2O + leukotriene C5 <-> L-glutamate(1-) + leukotriene D5 in the cytosol. RE3494 (EC 2.3.2.2), no gene assigned. PMID 6096400, 6330066.
- 2 H+ + 5-hydroperoxy-EPA <-> H2O + 5-HEPE in the cytosol. RE3493, no gene assigned. PMID 6330066.
- NADP+ + 5-HEPE <-> H+ + NADPH + 5-oxo-EPE in the cytosol. RE3502 (EC 1.1.1.184), encoded by (CBR3) or (CBR1). PMID 8847485.
- O2 + timnodonate -> 5-hydroperoxy-EPA in the nucleus. RE3485 (EC 1.13.11.34), encoded by ALOX5. PMID 10617998.
- O2 + timnodonate -> 15(R)-hydroperoxy-EPE in the cytosol. RE3488 (EC 1.14.99.1), no gene assigned. PMID 11034610.
- O2 + timnodonate -> 15(R)-hydroperoxy-EPE in the nucleus. RE3488 (EC 1.14.99.1), encoded by (PTGS1) or (PTGS2). PMID 11034610.
- O2 + timnodonate -> 15(R)-hydroperoxy-EPE in the endoplasmic reticulum. RE3488 (EC 1.14.99.1), encoded by (PTGS1) or (PTGS2). PMID 11034610.
- O2 + timnodonate -> 15(R)-hydroperoxy-EPE in the peroxisome. RE3488 (EC 1.14.99.1), encoded by ACOX2. PMID 11034610.
- 2 H+ + 15(S)-hydroperoxy-EPE <-> H2O + 15(S)-HEPE in the cytosol. RE3490, no gene assigned. PMID 11034610.
- PGH3 <-> prostaglandin-e3 in the cytosol. RE3496 (EC 5.3.99.3), no gene assigned. PMID 12234478.
- PGH3 <-> Prostaglandin E3 in the nucleus. RE3496 (EC 5.3.99.3), encoded by PTGES3. PMID 12234478.
- O2 + 15(R)-HEPE -> H2O + 5(S),6(S)-epoxy-15(R)-HEPE in the nucleus. RE3498 (EC 1.13.11.34), encoded by ALOX5. PMID 11034610.
- O2 + 15(R)-HEPE -> H2O + 5(S),6(S)-epoxy-15(R)-HEPE in the endoplasmic reticulum. RE3498 (EC 1.13.11.34), no gene assigned. PMID 11034610.
- H2O + 5(S),6(S)-epoxy-15(R)-HEPE <-> 15-epi-lipoxin B5 in the endoplasmic reticulum. RE3500 (EC 3.3.2.9), encoded by EPHX1. PMID 11034610.
- H2O + 5(S),6(S)-epoxy-15(R)-HEPE <-> 15-epi-lipoxin A5 in the endoplasmic reticulum. RE3501 (EC 3.3.2.9), encoded by EPHX1. PMID 11034610.
- H2O + 5(S),6(S)-epoxy-15(R)-HEPE <-> 15-epi-lipoxin B5 in the cytosol. RE3500 (EC 3.3.2.9), encoded by EPHX2. PMID 11034610.
- H2O + 5(S),6(S)-epoxy-15(R)-HEPE <-> 15-epi-lipoxin B5 in the peroxisome. RE3500 (EC 3.3.2.9), encoded by EPHX2. PMID 11034610.
- H2O + 5(S),6(S)-epoxy-15(R)-HEPE <-> 15-epi-lipoxin A5 in the cytosol. RE3501 (EC 3.3.2.9), encoded by EPHX2. PMID 11034610.
- H2O + 5(S),6(S)-epoxy-15(R)-HEPE <-> 15-epi-lipoxin A5 in the peroxisome. RE3501 (EC 3.3.2.9), encoded by EPHX2. PMID 11034610.
- NADP+ + 5-HEPE <-> H+ + NADPH + 5-oxo-EPE in the peroxisome. RE3502 (EC 1.1.1.184), encoded by DHRS4. PMID 8847485.
- O2 + 18R-HEPE -> H2O + 5,6-epoxy,18R-HEPE in the cytosol. RE3503 (EC 1.13.11.34), no gene assigned. PMID 11034610.
- H2O + 5,6-epoxy,18R-HEPE <-> 5,12,18R-TriHEPE in the cytosol. RE3499, no gene assigned. PMID 11034610.
- O2 + 18R-HEPE -> H2O + 5,6-epoxy,18R-HEPE in the nucleus. RE3503 (EC 1.13.11.34), encoded by ALOX5. PMID 11034610.
- O2 + H+ + NADPH + leukotriene B5 -> H2O + NADP+ + 20-hydroxy-leukotriene B5 in the endoplasmic reticulum. RE3506 (EC 1.14.13.30), encoded by (CYP4F2) or (CYP4F3) or (CYP4F22). PMID 8847485.
- Reduced glutathione + 9-deoxy-delta12-PGD2 <-> S-(9-deoxy-delta12-PGD2)-glutathione in the cytosol. RE3532 (EC 2.5.1.18), no gene assigned. PMID 9755286.
- H+ + NADPH + S-(9-deoxy-delta12-PGD2)-glutathione <-> NADP+ + S-(11-hydroxy-9-deoxy-delta12-PGD2)-glutathione in the cytosol. RE3537 (EC 1.1.1.188), no gene assigned. PMID 9755286.
- Reduced glutathione + 9-deoxy-delta12-PGD2 <-> S-(9-deoxy-delta12-PGD2)-glutathione in the mitochondrion. RE3532 (EC 2.5.1.18), encoded by (GSTZ1) or (MGST1) or (GSTK1). PMID 9755286.
- Reduced glutathione + Prostaglandin J2 <-> S-(PGJ2)-glutathione in the cytosol. RE3533 (EC 2.5.1.18), no gene assigned. PMID 9755286.
- Reduced glutathione + Prostaglandin J2 <-> S-(PGJ2)-glutathione in the mitochondrion. RE3533 (EC 2.5.1.18), encoded by (GSTZ1) or (MGST1) or (GSTK1). PMID 9755286.
- Reduced glutathione + delta12-Prostaglandin J2 <-> S-(9-deoxy-delta9,12-PGD2)-glutathione in the cytosol. RE3534 (EC 2.5.1.18), no gene assigned. PMID 9755286.
- H+ + NADPH + S-(9-deoxy-delta9,12-PGD2)-glutathione <-> NADP+ + S-(11-OH-9-deoxy-delta9,12-PGD2)-glutathione in the cytosol. RE3536 (EC 1.1.1.188), no gene assigned. PMID 9755286.
- H+ + O2 + NADPH + leukotriene E4(1-) -> H2O + NADP+ + 20-hydroxy-leukotriene E4(1-) in the peroxisome. RE3550 (EC 1.14.13.34), no gene assigned. PMID 12054595.
- NAD+ + 20-hydroxy-leukotriene E4(1-) <-> H+ + NADH + 20-oxo-leukotriene E4 in the peroxisome. RE3551 (EC 1.1.1.1), no gene assigned. PMID 12054595.
- NAD+ + H2O + 20-oxo-leukotriene E4 <-> 2 H+ + NADH + 20-COOH-leukotriene E4 in the peroxisome. RE3552 (EC 1.2.1.3), no gene assigned. PMID 12054595.
- CoA + ATP + 20-COOH-leukotriene E4 <-> AMP + Diphosphate + CoA-20-COOH-LTE4 in the peroxisome. RE3577 (EC 6.2.1.3), encoded by (SLC27A2) or (ACSL4) or (ACSL3) or (ACSL1) or (ACSL5) or (ACSL6). PMID 9784915. IT - fixed proton
- O2 + CoA-20-COOH-LTE4 -> Hydrogen peroxide + 18E-20-oxo-20-CoA-LTE4 in the peroxisome. RE3576 (EC 1.3.3.6), encoded by (ACOX3) or (ACAA1) or (ACOX2) or (ACOX1). PMID 12054595.
- H2O + 18E-20-oxo-20-CoA-LTE4 <-> 18(R)-hydroxy-20-oxo-20-CoA-LTE4 in the peroxisome. RE3578 (EC 4.2.1.17), encoded by EHHADH. PMID 12054595.
- H+ + NADH + CoA-20-COOH-18-oxo-LTE4 <-> NAD+ + 18(R)-hydroxy-20-oxo-20-CoA-LTE4 in the peroxisome. RE3572 (EC 1.1.1.35), encoded by (HSD17B4) or (EHHADH). PMID 12054595.
- Reduced glutathione + prostaglandin-a2 <-> S-(PGA2)-glutathione in the cytosol. RE3554 (EC 2.5.1.18), no gene assigned. PMID 9755286.
- Reduced glutathione + Prostaglandin A2 <-> S-(PGA2)-glutathione in the endoplasmic reticulum. RE3554 (EC 2.5.1.18), encoded by (MGST3) or (MGST2) or (MGST1). PMID 9755286.
- Reduced glutathione + prostaglandin A1(1-) <-> S-(PGA1)-glutathione in the mitochondrion. RE3557 (EC 2.5.1.18), encoded by (GSTZ1) or (MGST1) or (GSTK1). PMID 9755286.
- Reduced glutathione + prostaglandin A1(1-) <-> S-(PGA1)-glutathione in the endoplasmic reticulum. RE3557 (EC 2.5.1.18), encoded by (MGST3) or (MGST2) or (MGST1). PMID 9755286.
- H2O + 18-CoA-18-oxo-dinorleukotriene B4 <-> H+ + CoA + omega-carboxy-trinor-leukotriene B4 in the cytosol. RE3560 (EC 3.1.2.2), encoded by (ACOT6) or (ACOT1) or (BAAT). PMID 11673457.
- CoA + ATP + 20-carboxy-leukotriene-B4 <-> AMP + Diphosphate + 20-CoA-20-oxo-leukotriene B4 in the peroxisome. RE3562 (EC 6.2.1.3), encoded by (SLC27A2) or (ACSL4) or (ACSL3) or (ACSL1) or (ACSL5) or (ACSL6). PMID 9784915. IT - fixed proton
- O2 + 20-CoA-20-oxo-leukotriene B4 -> Hydrogen peroxide + 18E-20-oxo-20-CoA-LTB4 in the peroxisome. RE3561 (EC 1.3.3.6), encoded by (ACOX3) or (ACAA1) or (ACOX2) or (ACOX1). PMID 12054595.
- H2O + 18E-20-oxo-20-CoA-LTB4 <-> 20-CoA-20-oxo-18R-hydroxyleucotriene B4 in the peroxisome. RE3563 (EC 4.2.1.17), encoded by EHHADH. PMID 12054595.
- NAD+ + 20-CoA-20-oxo-18R-hydroxyleucotriene B4 <-> H+ + NADH + 18,20-dioxo-20-CoA-leukotriene B4 in the peroxisome. RE3564 (EC 1.1.1.35), encoded by (HSD17B4) or (EHHADH). PMID 12054595.
- NAD+ + 20-CoA-20-oxo-18R-hydroxyleucotriene B4 <-> H+ + NADH + 18,20-dioxo-20-CoA-leukotriene B4 in the cytosol. RE3564 (EC 1.1.1.35), encoded by HSD17B10. PMID 12054595.
- prostaglandin-a2 <-> prostaglandin-c2 in the cytosol. RE3566, no gene assigned. PMID 234423.
- 2 H+ + 15-hydroperoxyeicosa-8Z,11Z,13E-trienoate <-> H2O + 15-hydroxy-(8Z,11Z,13E)-eicosatrienoate in the cytosol. RE3570, no gene assigned. PMID 10617998, 1329675.
- 2 O2 + (8Z,11Z,14Z)-eicosatrienoic acid -> prostaglandin G1 in the cytosol. RE3571 (EC 1.14.99.1), no gene assigned. PMID 9115911, 9732298.
- 2 O2 + (8Z,11Z,14Z)-eicosatrienoic acid -> prostaglandin G1 in the endoplasmic reticulum. RE3571 (EC 1.14.99.1), encoded by (PTGS1) or (PTGS2). PMID 9115911, 9732298.
- H2O + 13E-tetranor-16-oxo-16-CoA-LTE4 <-> H+ + CoA + 13E-tetranor-16-carboxy-LTE4 in the peroxisome. RE3586 (EC 3.1.2.2), encoded by (ACOT8) or (ACOT4) or (BAAT). PMID 11673457. IT - fixed proton
- prostaglandin H1 <-> prostaglandin E1(1-) in the nucleus. RE3587 (EC 5.3.99.3), encoded by PTGES3. PMID 9115911, 9732298.
- H+ + NADPH + 12-oxo-20-carboxy-leukotriene B4 <-> NADP+ + 12-oxo-10,11-dihydro-20-COOH-LTB4 in the mitochondrion. RE3596 (EC 1.1.1.184), encoded by DHRS4. PMID 8244977, 9862787.
- H+ + NADPH + 12-oxo-20-carboxy-leukotriene B4 <-> NADP+ + 12-oxo-10,11-dihydro-20-COOH-LTB4 in the peroxisome. RE3596 (EC 1.1.1.184), encoded by DHRS4. PMID 8244977, 9862787.
- H+ + NADPH + 20-carboxy-leukotriene-B4 <-> NADP+ + 20-COOH-10,11-dihydro-LTB4 in the peroxisome. RE3597 (EC 1.1.1.184), encoded by DHRS4. PMID 8847485, 9862787.

Subsystem: Eicosanoid metabolism